2702.149 (emmamglass/bacterialvaginosis_interactions): Terpenoid backbone biosynthesis
Organism: Gardnerella vaginalis
9 reactions and 7 genes.
The model file names no subsystems; reactions are grouped by the subsystem or pathway that their identifiers have in BiGG, VMH, KEGG or MetaCyc, so a group may be only a fragment of its pathway.
Gene identifiers with a prefix, such as gvg:HMPREF0421_21152, appear to be sequence matches in KEGG and can belong to other species.

1. Atp:(R)-5-Diphosphomevalonate Carboxy-Lyase (Adding Atp; Isopentenyl-Diphosphate-Forming) (rxn00829_c), EC 4.1.1.33
   5-diphosphomevalonate + ATP => Isopentenyldiphosphate + ADP + Phosphate + CO2  (cytosol)
   Genes: gvg:HMPREF0421_21152

2. Isopentenylpyrophosphate Isomerase (rxn19936_c), EC 5.3.3.2
   Isopentenyldiphosphate <=> DMAPP  (cytosol)
   Genes: piv:NCTC13079_01562 or gvg:HMPREF0421_21151

3. (2E,6E)-farnesyl diphosphate synthetase (rxn38135_c), EC 2.5.1.1
   Isopentenyldiphosphate + DMAPP => PPi + H+ + Geranyldiphosphate  (cytosol)
   Genes: gvg:HMPREF0421_20604

4. (2E,6E)-farnesyl diphosphate synthase (rxn38104_c), EC 2.5.1.10
   Geranyldiphosphate + Isopentenyldiphosphate => Farnesyldiphosphate + PPi + H+  (cytosol)
   Genes: gvg:HMPREF0421_20604

5. Trans,Trans-Farnesyl-Diphosphate:Isopentenyl-Diphosphate Farnesyltranstransferase (rxn38099_c), EC 2.5.1.29
   Isopentenyldiphosphate + Farnesyldiphosphate => Geranylgeranyl diphosphate + PPi + H+  (cytosol)
   Genes: gvg:HMPREF0421_20604

6. Di-Trans,Poly-Cis-Decaprenyl-Diphosphate:Isopentenyl-Diphosphate (rxn32376_c), EC 2.5.1.31
   trans,trans,cis-Geranylgeranyl diphosphate + 7 Isopentenyldiphosphate => 7 PPi + 7 H+ + Bactoprenyl diphosphate  (cytosol)
   Genes: gvg:HMPREF0421_20508

7. Hydroxymethylglutaryl-Coa Reductase (rxn37685_c), EC 1.1.1.88
   Mevalonic acid + 2 NAD + CoA <=> HMG-CoA + 2 NADH + 2 H+  (cytosol)
   Genes: gvg:HMPREF0421_21108

8. (E)-4-hydroxy-3-methylbut-2-en-1-yl diphosphate reductase (rxn26481_c), EC 1.17.1.2
   1-Hydroxy-2-methyl-2-butenyl 4-diphosphate + NADH + H+ => H2O + NAD + DMAPP  (cytosol)
   Genes: tfr:BR63_04245

9. (E)-4-hydroxy-3-methylbut-2-en-1-yl diphosphate reductase (rxn19956_c), EC 1.17.1.2
   NADPH + H+ + 1-Hydroxy-2-methyl-2-butenyl 4-diphosphate => H2O + NADP + Isopentenyldiphosphate  (cytosol)
   Genes: tfr:BR63_04245

Genes: piv:NCTC13079_01562, gvg:HMPREF0421_21151, gvg:HMPREF0421_20604, gvg:HMPREF0421_21152, gvg:HMPREF0421_21108, tfr:BR63_04245, gvg:HMPREF0421_20508